Flavobacterium_sp._MED217_SEED_model (yw595/SEED): Valine, leucine and isoleucine biosynthesis
Organism: Leeuwenhoekiella blandensis MED217
9 reactions and 6 genes.
The model file names no subsystems; reactions are grouped by the subsystem or pathway that their identifiers have in BiGG, VMH, KEGG or MetaCyc, so a group may be only a fragment of its pathway.

1. 3-Isopropylmalate:NAD+ oxidoreductase (rxn03062), EC 1.1.1.85
   NAD + 3-Isopropylmalate <=> NADH + H+ + 2-isopropyl-3-oxosuccinate  (cytosol)
   Genes: peg.3398

2. 2-Oxo-4-methyl-3-carboxypentanoate decarboxylation (rxn01208)
   H+ + 2-isopropyl-3-oxosuccinate => CO2 + 4MOP  (cytosol)
   Genes: none (spontaneous)

3. 3-Carboxy-3-hydroxy-4-methylpentanoate 3-methyl-2-oxobutanoate-lyase (rxn00902), EC 4.1.3.12
   H2O + Acetyl-CoA + 3-Methyl-2-oxobutanoate => CoA + H+ + 2-Isopropylmalate  (cytosol)
   Genes: peg.3395

4. 2-Isopropylmalate hydro-lyase (rxn02789), EC 4.2.1.33
   2-Isopropylmalate <=> H2O + 2-Isopropylmaleate  (cytosol)
   Genes: peg.3396 and peg.3397

5. 3-Isopropylmalate hydro-lyase (rxn02811), EC 4.2.1.33
   3-Isopropylmalate <=> H2O + 2-Isopropylmaleate  (cytosol)
   Genes: peg.3396 and peg.3397

6. (S)-2-Aceto-2-hydroxybutanoate:NADP+ oxidoreductase (isomerizing) (rxn03436), EC 1.1.1.86
   2-Aceto-2-hydroxybutanoate <=> (R)-3-Hydroxy-3-methyl-2-oxopentanoate  (cytosol)
   Genes: peg.3416

7. (R)-2,3-Dihydroxy-3-methylpentanoate:NADP+ oxidoreductase (rxn03435), EC 1.1.1.86
   NADP + 2,3-Dihydroxy-3-methylvalerate <=> NADPH + H+ + (R)-3-Hydroxy-3-methyl-2-oxopentanoate  (cytosol)
   Genes: peg.3416

8. (R)-2,3-Dihydroxy-3-methylbutanoate:NADP+ oxidoreductase (rxn03068), EC 1.1.1.86
   NADP + 2,3-Dihydroxy-isovalerate <=> NADPH + H+ + 2-Oxo-3-hydroxyisovalerate  (cytosol)
   Genes: peg.3416

9. (R)-2,3-Dihydroxy-3-methylpentanoate hydro-lyase (rxn03437), EC 4.2.1.9
   2,3-Dihydroxy-3-methylvalerate => H2O + 3MOP  (cytosol)
   Genes: peg.3419

Genes: peg.3396, peg.3397, peg.3398, peg.3395, peg.3416, peg.3419